ecoli_k12_genome (kshitijtandon/fisabio-gapseq-workshop): D-phenylglycine degradation
Organism: an organism or community that the file does not name
7 reactions and 9 genes.

1. 4-hydroxybenzaldehyde:NAD+ oxidoreductase, EC 1.2.1.64
   H2O + NAD + p-Hydroxybenzaldehyde <-> 2 H+ + NADH + 4-Hydroxybenzoate  (cytosol)
   Genes: NP_414846.1 or NP_415816.1 or NP_415903.4 or NP_415933.1 or NP_415961.1 or NP_416042.2 or NP_417147.1 or NP_418045.4

2. Benzaldehyde:NAD+ oxidoreductase, EC 1.2.1.29
   H2O + NAD + Benzaldehyde <-> 2 H+ + NADH + Benzoate  (cytosol)
   Genes: NP_414846.1 or NP_415816.1 or NP_415903.4 or NP_415933.1 or NP_415961.1 or NP_416042.2 or NP_417147.1 or NP_418045.4

3. D-4-Hydroxyphenylglycine:2-oxoglutarate aminotransferase, EC 2.6.1.72
   2-Oxoglutarate + D-4-Hydroxyphenylglycine <-> L-Glutamate + 4-Hydroxybenzoylformate  (cytosol)
   Genes: NP_414696.1

4. p-Methylbenzaldehyde:NADP+ oxidoreductase, EC 1.2.1.28
   H2O + NADP + p-Tolualdehyde <-> 2 H+ + NADPH + Toluate  (cytosol)
   Genes: NP_414846.1 or NP_415816.1 or NP_415933.1 or NP_415961.1 or NP_416042.2 or NP_417147.1 or NP_418045.4

5. rxn03934, EC 1.2.1.28
   H2O + NADP + o-Tolualdehyde <-> 2 H+ + NADPH + o-Toluate  (cytosol)
   Genes: NP_414846.1 or NP_415816.1 or NP_415933.1 or NP_415961.1 or NP_416042.2 or NP_417147.1 or NP_418045.4

6. rxn03935, EC 1.2.1.28
   H2O + NADP + m-Tolualdehyde <-> 2 H+ + NADPH + m-toluate  (cytosol)
   Genes: NP_414846.1 or NP_415816.1 or NP_415933.1 or NP_415961.1 or NP_416042.2 or NP_417147.1 or NP_418045.4

7. 3-hydroxybenzaldehyde:NAD+ oxidoreductase, EC 1.2.1.64
   H2O + NAD + 3-Hydroxybenzaldehyde <-> 2 H+ + NADH + 3-Hydroxybenzoate  (cytosol)
   Genes: NP_414846.1 or NP_415816.1 or NP_415903.4 or NP_415933.1 or NP_415961.1 or NP_416042.2 or NP_417147.1 or NP_418045.4